One carbon pool by folate in Zea mays
Subsystem of iRS1563 (opencobra/m_model_collection), a genome-scale metabolic model of Zea mays. It holds 9 reactions and 11 genes.
The model file names no subsystems; reactions are grouped by the subsystem or pathway that their identifiers have in BiGG, VMH, KEGG or MetaCyc, so a group may be only a fragment of its pathway.

reaction | equation | compartment | EC | gene rule | PMID
5,6,7,8-Tetrahydrofolate:NAD+ oxidoreductase | NADH + Folate + 3 H+ -> NAD+ + Tetrahydrofolate | cytoplasm | - | LOC542492 [GRMZM2G152757] | -
10-formyltetrahydrofolate:NADP+ oxidoreductase | 10-Formyltetrahydrofolate + H2O + NADP+ <-> NADPH + H+ + Tetrahydrofolate + CO2 | cytoplasm | - | LOC100384028 [GRMZM2G055331] | -
rxn03005 | 5,10-Methenyltetrahydrofolate + H2O + 5'-Phosphoribosylglycinamide <-> 5'-Phosphoribosyl-N-formylglycinamide + 2 H+ + Tetrahydrofolate | cytoplasm | - | LOC103647433 [GRMZM2G159125] and LOC100501678 [GRMZM2G133943] and LOC103630236 [GRMZM2G066485] and LOC100280155 [GRMZM2G061969] and LOC100501678 [GRMZM2G133943] and LOC100501678 [GRMZM2G133943] and LOC100280155 [GRMZM2G061969] | -
5,6,7,8-Tetrahydrofolate:NADP+ oxidoreductase | NADPH + Folate + 3 H+ -> Tetrahydrofolate + NADP+ | cytoplasm | - | LOC100284704 [GRMZM2G102404] or LOC100280755 [GRMZM2G037379] | -
5,10-methylenetetrahydrofolate:NADP+ oxidoreductase | NADP+ + 5,10-Methylenetetrahydrofolate <-> NADPH + 5,10-Methenyltetrahydrofolate | cytoplasm | - | LOC541648 [GRMZM2G181362] | -
Dihydrofolate:NAD+ oxidoreductase | NADH + Folate + H+ -> NAD+ + Dihydrofolate | cytoplasm | - | - | -
5,6,7,8-Tetrahydrofolate:NAD+ oxidoreductase | NADH + H+ + Dihydrofolate -> NAD+ + Tetrahydrofolate | cytoplasm | - | LOC100283204 [GRMZM2G312839] | -
5,6,7,8-Tetrahydrofolate:NADP+ oxidoreductase | NADPH + H+ + Dihydrofolate -> Tetrahydrofolate + NADP+ | cytoplasm | - | GRMZM2G178628 | -
10-Formyltetrahydrofolate:L-methionyl-tRNA N-formyltransferase | L-Methionyl-tRNA + 10-Formyltetrahydrofolate -> N-Formylmethionyl-tRNA + H+ + Tetrahydrofolate | cytoplasm | - | - | -

Genes: LOC100283204, LOC542492, GRMZM2G178628, LOC100284704, LOC100280755, LOC100384028, LOC541648, LOC103647433, LOC100501678, LOC103630236, LOC100280155